A KEGG organism pathway
Organism: Methylobacterium terrae (Prokaryotes > Bacteria > Alphaproteobacteria > Methylobacterium) (part 1 of 3)
The steps and any description are KEGG's general ones. This genome's genes are matched to them by orthology.

Reaction sequence 1:
Step 1: beta-D-Glucose 6-phosphate <=> D-Glucono-1,5-lactone 6-phosphate. beta-D-Glucose 6-phosphate + NADP+ <=> D-Glucono-1,5-lactone 6-phosphate + NADPH + H+ (R02736, EC 1.1.1.363, 1.1.1.49). Catalysed by glucose-6-phosphate 1-dehydrogenase: DK419_05655, DK419_06285, zwf (DK419_07780). Alternatively: beta-D-Glucose 6-phosphate + NAD+ <=> D-Glucono-1,5-lactone 6-phosphate + NADH + H+ (R10907, EC 1.1.1.363). Catalysed by glucose-6-phosphate 1-dehydrogenase: DK419_05655, DK419_06285, zwf.
Step 2: D-Glucono-1,5-lactone 6-phosphate <=> 6-Phospho-D-gluconate. D-Glucono-1,5-lactone 6-phosphate + H2O <=> 6-Phospho-D-gluconate (R02035, EC 3.1.1.31). Catalysed by 6-phosphogluconolactonase: pgl (DK419_05650).
Step 3: 6-Phospho-D-gluconate <=> D-Ribulose 5-phosphate. 6-Phospho-D-gluconate + NADP+ <=> D-Ribulose 5-phosphate + CO2 + NADPH + H+ (R01528, EC 1.1.1.44). Catalysed by 6-phosphogluconate dehydrogenase: gnd (DK419_05660). Alternatively: 6-Phospho-D-gluconate + NAD+ <=> D-Ribulose 5-phosphate + CO2 + NADH + H+ (R10221, EC 1.1.1.343). Catalysed by 6-phosphogluconate dehydrogenase: gnd.
Step 4: D-Ribulose 5-phosphate <=> D-Xylulose 5-phosphate (R01529, EC 5.1.3.1). Catalysed by ribulose-phosphate 3-epimerase: DK419_11875.
Step 5: From the product of step 3: D-Ribulose 5-phosphate <=> D-Ribose 5-phosphate. D-Ribose 5-phosphate <=> D-Ribulose 5-phosphate (R01056, EC 5.3.1.6). Catalysed by ribose 5-phosphate isomerase A: DK419_14085; ribose 5-phosphate isomerase B: rpiB (DK419_04710).
Step 6: D-Ribose 5-phosphate + D-Xylulose 5-phosphate <=> Sedoheptulose 7-phosphate + D-Glyceraldehyde 3-phosphate. Sedoheptulose 7-phosphate + D-Glyceraldehyde 3-phosphate <=> D-Ribose 5-phosphate + D-Xylulose 5-phosphate (R01641, EC 2.2.1.1). Catalysed by transketolase: tkt (DK419_06430), DK419_14780, DK419_14785, tkt (DK419_19250).
Step 7: Sedoheptulose 7-phosphate + D-Glyceraldehyde 3-phosphate <=> D-Erythrose 4-phosphate + D-Fructose 6-phosphate (R08575, EC 2.2.1.2). Catalysed by transaldolase / glucose-6-phosphate isomerase: tal (DK419_05665).
Step 8: D-Erythrose 4-phosphate + D-Xylulose 5-phosphate <=> D-Fructose 6-phosphate + D-Glyceraldehyde 3-phosphate. D-Fructose 6-phosphate + D-Glyceraldehyde 3-phosphate <=> D-Erythrose 4-phosphate + D-Xylulose 5-phosphate (R01067, EC 2.2.1.1). Catalysed by transketolase: tkt, DK419_14780, DK419_14785.
Step 9: D-Fructose 6-phosphate <=> alpha-D-Glucose 6-phosphate. alpha-D-Glucose 6-phosphate <=> D-Fructose 6-phosphate (R13199, EC 5.3.1.9). Catalysed by transaldolase / glucose-6-phosphate isomerase: tal.
Step 10: alpha-D-Glucose 6-phosphate <=> beta-D-Glucose 6-phosphate (R02739, EC 5.3.1.9). Catalysed by transaldolase / glucose-6-phosphate isomerase: tal.

Reaction sequence 2:
Step 1: Glycine <=> L-Serine. 5,10-Methylenetetrahydrofolate + Glycine + H2O <=> Tetrahydrofolate + L-Serine (R00945, EC 2.1.2.1). Catalysed by glycine hydroxymethyltransferase: glyA (DK419_11490), glyA (DK419_22120).
Step 2: L-Serine <=> Hydroxypyruvate. L-Serine + Glyoxylate <=> Hydroxypyruvate + Glycine (R00588, EC 2.6.1.45). Catalysed by alanine-glyoxylate transaminase / serine-glyoxylate transaminase / serine-pyruvate transaminase: DK419_14255.
Step 3: Hydroxypyruvate <=> D-Glycerate. D-Glycerate + NAD+ <=> Hydroxypyruvate + NADH + H+ (R01388, EC 1.1.1.26, 1.1.1.29, 1.1.1.81). Catalysed by glyoxylate reductase: DK419_12840; glycerate dehydrogenase: DK419_14260; glyoxylate/hydroxypyruvate reductase: DK419_02410, DK419_14980, DK419_20020.
Step 4: D-Glycerate <=> 2-Phospho-D-glycerate. D-Glycerate + ATP <=> 2-Phospho-D-glycerate + ADP (R08572, EC 2.7.1.165). Catalysed by glycerate 2-kinase: DK419_15635, DK419_25205.
Step 5: 2-Phospho-D-glycerate <=> Phosphoenolpyruvate. 2-Phospho-D-glycerate <=> Phosphoenolpyruvate + H2O (R00658, EC 4.2.1.11). Catalysed by enolase 1/2/3: DK419_25440.
Step 6: Phosphoenolpyruvate <=> Oxaloacetate. Orthophosphate + Oxaloacetate <=> H2O + Phosphoenolpyruvate + CO2 (R00345, EC 4.1.1.31). Catalysed by phosphoenolpyruvate carboxylase: DK419_14285, DK419_20550.
Step 7: Oxaloacetate <=> (S)-Malate. (S)-Malate + NAD+ <=> Oxaloacetate + NADH + H+ (R00342, EC 1.1.1.37). Catalysed by malate dehydrogenase: mdh (DK419_08470).
Step 8: (S)-Malate <=> L-Malyl-CoA. ATP + (S)-Malate + CoA <=> ADP + Orthophosphate + L-Malyl-CoA (R01256, EC 6.2.1.9). Catalysed by malate-CoA ligase subunit alpha: DK419_14280; malate-CoA ligase subunit beta: DK419_14275.
Step 9: L-Malyl-CoA <=> Glyoxylate. L-Malyl-CoA <=> Acetyl-CoA + Glyoxylate (R00473, EC 4.1.3.24). Catalysed by malyl-CoA/(S)-citramalyl-CoA lyase: DK419_14290, DK419_26925.
Step 10: Glyoxylate <=> Glycine. Reaction R00588 (DK419_14255), as in step 2 of reaction sequence 2.

Reaction sequence 3:
Step 1: Benzoate <=> (1R,6S)-1,6-Dihydroxycyclohexa-2,4-diene-1-carboxylate. Benzoate + NADH + H+ + Oxygen <=> (1R,6S)-1,6-Dihydroxycyclohexa-2,4-diene-1-carboxylate + NAD+ (R05621, EC 1.14.12.10). Catalysed by benzoate/toluate 1,2-dioxygenase subunit alpha: benA (DK419_08700); benzoate/toluate 1,2-dioxygenase subunit beta: benB (DK419_08705); benzoate/toluate 1,2-dioxygenase reductase component: DK419_08710.
Step 2: (1R,6S)-1,6-Dihydroxycyclohexa-2,4-diene-1-carboxylate <=> Catechol. (1R,6S)-1,6-Dihydroxycyclohexa-2,4-diene-1-carboxylate + NAD+ <=> Catechol + NADH + CO2 + H+ (R00813, EC 1.3.1.25). Catalysed by dihydroxycyclohexadiene carboxylate dehydrogenase: DK419_08715.
Step 3: New starting compound: Toluate <=> cis-1,2-Dihydroxy-4-methylcyclohexa-3,5-diene-1-carboxylate. Toluate + Oxygen + NADH + H+ <=> cis-1,2-Dihydroxy-4-methylcyclohexa-3,5-diene-1-carboxylate + NAD+ (R05290, EC 1.14.12.-). Catalysed by benzoate/toluate 1,2-dioxygenase subunit alpha: benA; benzoate/toluate 1,2-dioxygenase subunit beta: benB; benzoate/toluate 1,2-dioxygenase reductase component: DK419_08710.
Step 4: cis-1,2-Dihydroxy-4-methylcyclohexa-3,5-diene-1-carboxylate <=> 4-Methylcatechol. cis-1,2-Dihydroxy-4-methylcyclohexa-3,5-diene-1-carboxylate + NAD+ <=> 4-Methylcatechol + CO2 + NADH + H+ (R05292, EC 1.3.1.67). Catalysed by dihydroxycyclohexadiene carboxylate dehydrogenase: DK419_08715.
Step 5: New starting compound: o-Toluate <=> 1,2-Dihydroxy-6-methylcyclohexa-3,5-dienecarboxylate. o-Toluate + Oxygen + NADH + H+ <=> 1,2-Dihydroxy-6-methylcyclohexa-3,5-dienecarboxylate + NAD+ (R05428, EC 1.14.12.-). Catalysed by benzoate/toluate 1,2-dioxygenase subunit alpha: benA; benzoate/toluate 1,2-dioxygenase subunit beta: benB; benzoate/toluate 1,2-dioxygenase reductase component: DK419_08710.
Step 6: 1,2-Dihydroxy-6-methylcyclohexa-3,5-dienecarboxylate <=> 2,3-Dihydroxytoluene. 1,2-Dihydroxy-6-methylcyclohexa-3,5-dienecarboxylate + NAD+ <=> 2,3-Dihydroxytoluene + NADH + CO2 + H+ (R05314, EC 1.3.1.68). Catalysed by dihydroxycyclohexadiene carboxylate dehydrogenase: DK419_08715.
Step 7: New starting compound: m-Methylbenzoate <=> 1,6-Dihydroxy-5-methylcyclohexa-2,4-dienecarboxylate. m-Methylbenzoate + NADH + Oxygen + H+ <=> 1,6-Dihydroxy-5-methylcyclohexa-2,4-dienecarboxylate + NAD+ (R05665, EC 1.14.12.-). Catalysed by benzoate/toluate 1,2-dioxygenase subunit alpha: benA; benzoate/toluate 1,2-dioxygenase subunit beta: benB; benzoate/toluate 1,2-dioxygenase reductase component: DK419_08710.
Step 8: 1,6-Dihydroxy-5-methylcyclohexa-2,4-dienecarboxylate <=> 2,3-Dihydroxytoluene. 1,6-Dihydroxy-5-methylcyclohexa-2,4-dienecarboxylate + NAD+ <=> 2,3-Dihydroxytoluene + CO2 + NADH + H+ (R05309, EC 1.3.1.-). Catalysed by dihydroxycyclohexadiene carboxylate dehydrogenase: DK419_08715.

Reaction sequence 4:
Step 1: Sulfate <=> Adenylyl sulfate. ATP + Sulfate <=> Diphosphate + Adenylyl sulfate (R00529, EC 2.7.7.4). Catalysed by sulfate adenylyltransferase subunit 1: DK419_27425; sulfate adenylyltransferase subunit 2: DK419_27430.
Step 2: Adenylyl sulfate <=> 3'-Phosphoadenylyl sulfate. ATP + Adenylyl sulfate <=> ADP + 3'-Phosphoadenylyl sulfate (R00509, EC 2.7.1.25). Catalysed by adenylylsulfate kinase: cysC (DK419_09725).
Step 3: 3'-Phosphoadenylyl sulfate <=> Sulfite. Thioredoxin + 3'-Phosphoadenylyl sulfate <=> Thioredoxin disulfide + Sulfite + Adenosine 3',5'-bisphosphate (R02021, EC 1.8.4.8). Catalysed by phosphoadenosine phosphosulfate reductase: DK419_27435.
Step 4: Sulfite <=> Hydrogen sulfide. Hydrogen sulfide + 3 NADP+ + 3 H2O <=> Sulfite + 3 NADPH + 3 H+ (R00858, EC 1.8.1.2). Catalysed by sulfite reductase (NADPH) flavoprotein alpha-component: DK419_19200, DK419_27445; sulfite reductase (NADPH) hemoprotein beta-component: DK419_27450.

Reaction sequence 5:
Step 1: Nitrate <=> Nitrite. Nitrite + Acceptor + H2O <=> Nitrate + Reduced acceptor (R00798, EC 1.7.99.-). Catalysed by assimilatory nitrate reductase catalytic subunit: DK419_19195.
Step 2: Nitrite <=> Ammonia. Ammonia + 2 H2O + 6 Oxidized ferredoxin <=> Nitrite + 6 Reduced ferredoxin + 6 H+ (R00790, EC 1.7.7.1). Catalysed by ferredoxin-nitrite reductase: nirA (DK419_19205). Alternatively: Ammonia + 3 NAD+ + 2 H2O <=> Nitrite + 3 NADH + 3 H+ (R00787, EC 1.7.1.4). Catalysed by nitrite reductase [NAD(P)H] large subunit: DK419_19210. Alternatively: Ammonia + 3 NADP+ + 2 H2O <=> Nitrite + 3 NADPH + 3 H+ (R00789, EC 1.7.1.4). Catalysed by nitrite reductase [NAD(P)H] large subunit: DK419_19210.

Reaction sequence 6:
Step 1: Catechol <=> cis,cis-Muconate. Catechol + Oxygen <=> cis,cis-Muconate (R00817, EC 1.13.11.1). Catalysed by catechol 1,2-dioxygenase: DK419_04225, catA (DK419_08720).
Step 2: cis,cis-Muconate <=> (S)-5-Oxo-2,5-dihydrofuran-2-acetate (R06989, EC 5.5.1.1). Catalysed by muconate cycloisomerase: DK419_01400, DK419_08725.
Step 3: (S)-5-Oxo-2,5-dihydrofuran-2-acetate <=> 2-Oxo-2,3-dihydrofuran-5-acetate (R06990, EC 5.3.3.4). Catalysed by muconolactone D-isomerase: catC (DK419_08730).
Step 4: 2-Oxo-2,3-dihydrofuran-5-acetate <=> 3-Oxoadipate. 2-Oxo-2,3-dihydrofuran-5-acetate + H2O <=> 3-Oxoadipate (R02991, EC 3.1.1.24). Catalysed by 3-oxoadipate enol-lactonase / 4-carboxymuconolactone decarboxylase: pcaD (DK419_07280).

Reaction sequence 7:
Step 1: Acetyl-CoA <=> Acetyl phosphate. Acetyl-CoA + Orthophosphate <=> CoA + Acetyl phosphate (R00230, EC 2.3.1.8). Catalysed by phosphate acetyltransferase: DK419_04795.
Step 2: Acetyl phosphate <=> Acetate. ATP + Acetate <=> ADP + Acetyl phosphate (R00315, EC 2.7.2.1). Catalysed by acetate kinase: DK419_04790.

Reaction sequence 8:
Step 1: (S)-Malate <=> Pyruvate + CO2. (S)-Malate + NADP+ <=> Pyruvate + CO2 + NADPH + H+ (R00216, EC 1.1.1.40). Catalysed by malate dehydrogenase (oxaloacetate-decarboxylating)(NADP+): DK419_03855, DK419_10650, DK419_16545.
Step 2: Pyruvate <=> Phosphoenolpyruvate. ATP + Pyruvate + Orthophosphate <=> AMP + Phosphoenolpyruvate + Diphosphate (R00206, EC 2.7.9.1). Catalysed by pyruvate, orthophosphate dikinase: DK419_13660.

Reaction sequence 9 (genes listed for only part of it):
Step 1: Acetyl-CoA <=> Acetoacetyl-CoA. 2 Acetyl-CoA <=> CoA + Acetoacetyl-CoA (R00238, EC 2.3.1.16, 2.3.1.9). Catalysed by acetyl-CoA C-acetyltransferase: DK419_06450, DK419_06780, DK419_08990, DK419_09005, DK419_11775, DK419_21525.
Step 2: Acetoacetyl-CoA <=> (R)-3-Hydroxybutanoyl-CoA. (R)-3-Hydroxybutanoyl-CoA + NADP+ <=> Acetoacetyl-CoA + NADPH + H+ (R01977, EC 1.1.1.36). Catalysed by acetoacetyl-CoA reductase: DK419_21530.
Step 3: (R)-3-Hydroxybutanoyl-CoA <=> Crotonoyl-CoA. (R)-3-Hydroxybutanoyl-CoA <=> Crotonoyl-CoA + H2O (R03027, EC 4.2.1.55). Catalysed by 3-hydroxybutyryl-CoA dehydratase: DK419_25655.
Step 4: Crotonoyl-CoA <=> (2S)-Ethylmalonyl-CoA. (2S)-Ethylmalonyl-CoA + NADP+ <=> Crotonoyl-CoA + CO2 + NADPH + H+ (R09291, EC 1.3.1.85). Catalysed by crotonyl-CoA carboxylase/reductase: ccrA (DK419_07965).
Step 5: (2S)-Ethylmalonyl-CoA <=> (2R)-Ethylmalonyl-CoA (R09979, EC 5.1.99.1). Catalysed by methylmalonyl-CoA/ethylmalonyl-CoA epimerase: mce (DK419_13635).
Step 6: (2R)-Ethylmalonyl-CoA <=> (2S)-Methylsuccinyl-CoA (R09292, EC 5.4.99.63). Catalysed by ethylmalonyl-CoA mutase: DK419_07960.
Step 7: (2S)-Methylsuccinyl-CoA <=> 2-Methylfumaryl-CoA. (2S)-Methylsuccinyl-CoA + Electron-transferring flavoprotein <=> 2-Methylfumaryl-CoA + Reduced electron-transferring flavoprotein (R09293, EC 1.3.8.12). Catalysed by (2S)-methylsuccinyl-CoA dehydrogenase: DK419_07360.
Step 8: 2-Methylfumaryl-CoA <=> L-erythro-3-Methylmalyl-CoA. L-erythro-3-Methylmalyl-CoA <=> 2-Methylfumaryl-CoA + H2O (R05076, EC 4.2.1.148). Catalysed by 2-methylfumaryl-CoA hydratase: DK419_24615.
Step 9: L-erythro-3-Methylmalyl-CoA <=> Propanoyl-CoA + Glyoxylate. Propanoyl-CoA + Glyoxylate <=> L-erythro-3-Methylmalyl-CoA (R00934, EC 4.1.3.24). Catalysed by malyl-CoA/(S)-citramalyl-CoA lyase: DK419_14290, DK419_26925.
Step 10: Glyoxylate <=> L-Malyl-CoA. Reaction R00473 (DK419_14290, DK419_26925), as in step 9 of reaction sequence 2.
Step 11: L-Malyl-CoA <=> (S)-Malate. Reaction R10612. No gene is listed for this step.
Step 12: From the product of step 9: Propanoyl-CoA <=> (S)-Methylmalonyl-CoA. ATP + Propanoyl-CoA + HCO3- <=> ADP + Orthophosphate + (S)-Methylmalonyl-CoA (R01859, EC 6.4.1.3). Catalysed by propionyl-CoA carboxylase alpha subunit: DK419_23495; propionyl-CoA carboxylase beta subunit: DK419_04165.
Step 13: (S)-Methylmalonyl-CoA <=> (R)-Methylmalonyl-CoA. (R)-Methylmalonyl-CoA <=> (S)-Methylmalonyl-CoA (R02765, EC 5.1.99.1). Catalysed by methylmalonyl-CoA/ethylmalonyl-CoA epimerase: mce.
Step 14: (R)-Methylmalonyl-CoA <=> Succinyl-CoA (R00833, EC 5.4.99.2). Catalysed by methylmalonyl-CoA mutase: DK419_18455, DK419_23135.

Reaction sequence 10 (genes listed for only part of it):
Step 1: Acetyl-CoA <=> Malonyl-CoA. ATP + Acetyl-CoA + HCO3- <=> ADP + Orthophosphate + Malonyl-CoA (R00742, EC 6.4.1.2). Catalysed by acetyl-CoA carboxylase, biotin carboxylase subunit: accC (DK419_18600); acetyl-CoA carboxylase carboxyl transferase subunit alpha: DK419_22810; acetyl-CoA carboxylase carboxyl transferase subunit beta: DK419_27600; acetyl-CoA carboxylase biotin carboxyl carrier protein: accB (DK419_18595).
Step 2: Malonyl-CoA <=> 3-Oxopropanoate. Reaction R00740. No gene is listed for this step.
Step 3: 3-Oxopropanoate <=> 3-Hydroxypropanoate. Reaction R09289. No gene is listed for this step.
Step 4: 3-Hydroxypropanoate <=> 3-Hydroxypropionyl-CoA. Reaction R09286. No gene is listed for this step.
Step 5: 3-Hydroxypropionyl-CoA <=> Propenoyl-CoA. 3-Hydroxypropionyl-CoA <=> Propenoyl-CoA + H2O (R03045, EC 4.2.1.17). Catalysed by enoyl-CoA hydratase: DK419_00265.
Step 6: Propenoyl-CoA <=> Propanoyl-CoA. Propanoyl-CoA + NADP+ <=> Propenoyl-CoA + NADPH + H+ (R00919, EC 1.3.1.-). Catalysed by acrylyl-CoA reductase (NADPH): DK419_13680.
Step 7: Propanoyl-CoA <=> (S)-Methylmalonyl-CoA. Reaction R01859 (DK419_23495, DK419_04165), as in step 12 of reaction sequence 9.
Step 8: (S)-Methylmalonyl-CoA <=> (R)-Methylmalonyl-CoA. Reaction R02765 (mce), as in step 13 of reaction sequence 9.
Step 9: (R)-Methylmalonyl-CoA <=> Succinyl-CoA. Reaction R00833 (DK419_18455, DK419_23135), as in step 14 of reaction sequence 9.
Step 10: Succinyl-CoA <=> Succinate. Reaction R00406. No gene is listed for this step.
Step 11: Succinate <=> Fumarate. Quinone + Succinate <=> Hydroquinone + Fumarate (R02164, EC 1.3.5.1). Catalysed by succinate dehydrogenase flavoprotein subunit: DK419_24650; succinate dehydrogenase iron-sulfur subunit: DK419_24665; succinate dehydrogenase cytochrome b subunit: sdhC (DK419_24640); succinate dehydrogenase membrane anchor subunit: sdhD (DK419_24645).
Step 12: Fumarate <=> (S)-Malate. (S)-Malate <=> Fumarate + H2O (R01082, EC 4.2.1.2). Catalysed by fumarate hydratase, class I: DK419_03805; fumarate hydratase, class II: fumC (DK419_04635).
Step 13: (S)-Malate <=> L-Malyl-CoA. Reaction R00406. No gene is listed for this step.
Step 14: L-Malyl-CoA <=> Acetyl-CoA + Glyoxylate. Reaction R00473 (DK419_14290, DK419_26925), as in step 9 of reaction sequence 2.
Step 15: From the product of step 6: Propanoyl-CoA <=> L-erythro-3-Methylmalyl-CoA. Reaction R00934 (DK419_14290, DK419_26925), as in step 9 of reaction sequence 9.
Step 16: L-erythro-3-Methylmalyl-CoA <=> 2-Methylfumaryl-CoA. Reaction R05076 (DK419_24615), as in step 8 of reaction sequence 9.
Step 17: 2-Methylfumaryl-CoA <=> 3-Methylfumaryl-CoA. Reaction R09283. No gene is listed for this step.
Step 18: 3-Methylfumaryl-CoA <=> (3S)-Citramalyl-CoA. 3-Methylfumaryl-CoA + H2O <=> (3S)-Citramalyl-CoA (R09282, EC 4.2.1.153). Catalysed by 3-methylfumaryl-CoA hydratase: DK419_27665.
Step 19: (3S)-Citramalyl-CoA <=> Acetyl-CoA + Pyruvate (R00237, EC 4.1.3.25). Catalysed by malyl-CoA/(S)-citramalyl-CoA lyase: DK419_14290, DK419_26925.

Reaction sequence 11 (genes listed for only part of it):
Step 1: CO2 + D-Ribulose 1,5-bisphosphate <=> 3-Phospho-D-glycerate. Reaction R00024. No gene is listed for this step.
Step 2: 3-Phospho-D-glycerate <=> 3-Phospho-D-glyceroyl phosphate. ATP + 3-Phospho-D-glycerate <=> ADP + 3-Phospho-D-glyceroyl phosphate (R01512, EC 2.7.2.3). Catalysed by phosphoglycerate kinase: pgk (DK419_10575).
Step 3: 3-Phospho-D-glyceroyl phosphate <=> D-Glyceraldehyde 3-phosphate. D-Glyceraldehyde 3-phosphate + Orthophosphate + NAD+ <=> 3-Phospho-D-glyceroyl phosphate + NADH + H+ (R01061, EC 1.2.1.12). Catalysed by glyceraldehyde 3-phosphate dehydrogenase (phosphorylating): gap (DK419_10565).
Step 4: D-Glyceraldehyde 3-phosphate <=> Glycerone phosphate (R01015, EC 5.3.1.1). Catalysed by triosephosphate isomerase (TIM): DK419_12930.
Step 5: D-Glyceraldehyde 3-phosphate + Glycerone phosphate <=> D-Fructose 1,6-bisphosphate. D-Fructose 1,6-bisphosphate <=> Glycerone phosphate + D-Glyceraldehyde 3-phosphate (R01068, EC 4.1.2.13). Catalysed by fructose-bisphosphate aldolase, class II: DK419_10580.
Step 6: D-Fructose 1,6-bisphosphate <=> D-Fructose 6-phosphate. D-Fructose 1,6-bisphosphate + H2O <=> D-Fructose 6-phosphate + Orthophosphate (R00762, EC 3.1.3.11). Catalysed by fructose-1,6-bisphosphatase I: DK419_00455; fructose-1,6-bisphosphatase II / sedoheptulose-1,7-bisphosphatase: glpX (DK419_18715).
Step 7: D-Fructose 6-phosphate + D-Glyceraldehyde 3-phosphate <=> D-Erythrose 4-phosphate + D-Xylulose 5-phosphate. Reaction R01067 (tkt, DK419_14780, DK419_14785), as in step 8 of reaction sequence 1.
Step 8: D-Erythrose 4-phosphate + Glycerone phosphate <=> Sedoheptulose 1,7-bisphosphate. Sedoheptulose 1,7-bisphosphate <=> Glycerone phosphate + D-Erythrose 4-phosphate (R01829, EC 4.1.2.13). Catalysed by fructose-bisphosphate aldolase, class II: DK419_10580.
Step 9: From the product of step 7: D-Erythrose 4-phosphate + D-Fructose 6-phosphate <=> Sedoheptulose 7-phosphate + D-Glyceraldehyde 3-phosphate. Reaction R08575 (tal), as in step 7 of reaction sequence 1.
Step 10: From the product of step 8: Sedoheptulose 1,7-bisphosphate <=> Sedoheptulose 7-phosphate. Sedoheptulose 1,7-bisphosphate + H2O <=> Sedoheptulose 7-phosphate + Orthophosphate (R01845, EC 3.1.3.11, 3.1.3.37). Catalysed by fructose-1,6-bisphosphatase II / sedoheptulose-1,7-bisphosphatase: glpX.
Step 11: Sedoheptulose 7-phosphate + D-Glyceraldehyde 3-phosphate <=> D-Ribose 5-phosphate + D-Xylulose 5-phosphate. Reaction R01641 (tkt, DK419_14780, DK419_14785), as in step 6 of reaction sequence 1.
Step 12: D-Ribose 5-phosphate <=> D-Ribulose 5-phosphate. Reaction R01056 (DK419_14085, rpiB), as in step 5 of reaction sequence 1.
Step 13: From the product of step 11: D-Xylulose 5-phosphate <=> D-Ribulose 5-phosphate. Reaction R01529 (DK419_11875), as in step 4 of reaction sequence 1.
Step 14: D-Ribulose 5-phosphate <=> D-Ribulose 1,5-bisphosphate. ATP + D-Ribulose 5-phosphate <=> ADP + D-Ribulose 1,5-bisphosphate (R01523, EC 2.7.1.19). Catalysed by phosphoribulokinase: DK419_00460.

Reaction sequence 12 (genes listed for only part of it):
Step 1: Acetyl-CoA <=> Pyruvate. Reaction R01196 or R10866. No gene is listed for this step.
Step 2: Pyruvate <=> Phosphoenolpyruvate. Reaction R00206 (DK419_13660), as in step 2 of reaction sequence 8.
Step 3: Phosphoenolpyruvate <=> Oxaloacetate. Reaction R00345 (DK419_14285, DK419_20550), as in step 6 of reaction sequence 2.
Step 4: Oxaloacetate <=> (S)-Malate. Reaction R00342 (mdh), as in step 7 of reaction sequence 2.
Step 5: (S)-Malate <=> Fumarate. Reaction R01082 (DK419_03805, fumC), as in step 12 of reaction sequence 10.
Step 6: Fumarate <=> Succinate. Reaction R02164 (DK419_24650, DK419_24665, sdhC, sdhD), as in step 11 of reaction sequence 10.
Step 7: Succinate <=> Succinyl-CoA. ATP + Succinate + CoA <=> ADP + Orthophosphate + Succinyl-CoA (R00405, EC 6.2.1.5). Catalysed by succinyl-CoA synthetase alpha subunit: DK419_08460; succinyl-CoA synthetase beta subunit: DK419_08465.
Step 8: Succinyl-CoA <=> 2-Oxoglutarate. Reaction R01197. No gene is listed for this step.
Step 9: 2-Oxoglutarate <=> Isocitrate. Isocitrate + NADP+ <=> 2-Oxoglutarate + CO2 + NADPH + H+ (R00267, EC 1.1.1.42). Catalysed by isocitrate dehydrogenase: DK419_03295.
Step 10: Isocitrate <=> cis-Aconitate. Isocitrate <=> cis-Aconitate + H2O (R01900, EC 4.2.1.3). Catalysed by aconitate hydratase A / 2-methylisocitrate dehydratase: acnA (DK419_17620).
Step 11: cis-Aconitate <=> Citrate. Citrate <=> cis-Aconitate + H2O (R01325, EC 4.2.1.3). Catalysed by aconitate hydratase A / 2-methylisocitrate dehydratase: acnA.
Step 12: Citrate <=> (3S)-Citryl-CoA. Reaction R01322. No gene is listed for this step.
Step 13: (3S)-Citryl-CoA <=> Oxaloacetate + Acetyl-CoA. Reaction R00354. No gene is listed for this step.

Reaction sequence 13:
Step 1: Phenylacetic acid <=> Phenylacetyl-CoA. ATP + Phenylacetic acid + CoA <=> AMP + Diphosphate + Phenylacetyl-CoA (R02539, EC 6.2.1.30). Catalysed by phenylacetate-CoA ligase: paaF (DK419_01935).
Step 2: Phenylacetyl-CoA <=> 2-(1,2-Epoxy-1,2-dihydrophenyl)acetyl-CoA. Phenylacetyl-CoA + Oxygen + NADPH + H+ <=> 2-(1,2-Epoxy-1,2-dihydrophenyl)acetyl-CoA + H2O + NADP+ (R09838, EC 1.14.13.149). Catalysed by ring-1,2-phenylacetyl-CoA epoxidase subunit PaaA: DK419_03820; ring-1,2-phenylacetyl-CoA epoxidase subunit PaaB: DK419_03825; ring-1,2-phenylacetyl-CoA epoxidase subunit PaaC: paaI (DK419_03830); ring-1,2-phenylacetyl-CoA epoxidase subunit PaaD: paaJ (DK419_03835); ring-1,2-phenylacetyl-CoA epoxidase subunit PaaE: paaK (DK419_03840).
Step 3: 2-(1,2-Epoxy-1,2-dihydrophenyl)acetyl-CoA <=> 2-Oxepin-2(3H)-ylideneacetyl-CoA (R09837, EC 5.3.3.18). Catalysed by 2-(1,2-epoxy-1,2-dihydrophenyl)acetyl-CoA isomerase: DK419_01945.
Step 4: 2-Oxepin-2(3H)-ylideneacetyl-CoA <=> 3-Oxo-5,6-dehydrosuberyl-CoA semialdehyde. 2-Oxepin-2(3H)-ylideneacetyl-CoA + H2O <=> 3-Oxo-5,6-dehydrosuberyl-CoA semialdehyde (R09836, EC 3.3.2.12). Catalysed by oxepin-CoA hydrolase / 3-oxo-5,6-dehydrosuberyl-CoA semialdehyde dehydrogenase: DK419_03810.
Step 5: 3-Oxo-5,6-dehydrosuberyl-CoA semialdehyde <=> 3-Oxo-5,6-dehydrosuberyl-CoA. 3-Oxo-5,6-dehydrosuberyl-CoA semialdehyde + NADP+ + H2O <=> 3-Oxo-5,6-dehydrosuberyl-CoA + NADPH + H+ (R09820, EC 1.2.1.91). Catalysed by oxepin-CoA hydrolase / 3-oxo-5,6-dehydrosuberyl-CoA semialdehyde dehydrogenase: DK419_03810.
Step 6: 3-Oxo-5,6-dehydrosuberyl-CoA <=> 5-Carboxy-2-pentenoyl-CoA. 3-Oxo-5,6-dehydrosuberyl-CoA + CoA <=> 5-Carboxy-2-pentenoyl-CoA + Acetyl-CoA (R09839, EC 2.3.1.223). Catalysed by 2-(1,2-epoxy-1,2-dihydrophenyl)acetyl-CoA isomerase: DK419_01945.
Step 7: 5-Carboxy-2-pentenoyl-CoA <=> (3S)-3-Hydroxyadipyl-CoA. 5-Carboxy-2-pentenoyl-CoA + H2O <=> (3S)-3-Hydroxyadipyl-CoA (R06942, EC 4.2.1.17). Catalysed by enoyl-CoA hydratase: DK419_00265.
Step 8: (3S)-3-Hydroxyadipyl-CoA <=> 3-Oxoadipyl-CoA. (3S)-3-Hydroxyadipyl-CoA + NAD+ <=> 3-Oxoadipyl-CoA + NADH + H+ (R06941, EC 1.1.1.157). Catalysed by 3-hydroxybutyryl-CoA dehydrogenase: DK419_16900, DK419_17535.
Step 9: 3-Oxoadipyl-CoA <=> Succinyl-CoA. Succinyl-CoA + Acetyl-CoA <=> CoA + 3-Oxoadipyl-CoA (R00829, EC 2.3.1.16, 2.3.1.174). Catalysed by acetyl-CoA acyltransferase: DK419_06450; 3-oxoadipyl-CoA thiolase: pcaF (DK419_13910).

Reaction sequence 14 (genes listed for only part of it):
Step 1: Oxaloacetate + Propanoyl-CoA <=> 2-Methylcitrate. Reaction R00931. No gene is listed for this step.
Step 2: 2-Methylcitrate <=> 2-Methyl-trans-aconitate. Reaction R11263. No gene is listed for this step.
Step 3: 2-Methyl-trans-aconitate <=> (Z)-But-2-ene-1,2,3-tricarboxylate. Reaction R11264. No gene is listed for this step.
Step 4: (Z)-But-2-ene-1,2,3-tricarboxylate <=> (2S,3R)-3-Hydroxybutane-1,2,3-tricarboxylate. (2S,3R)-3-Hydroxybutane-1,2,3-tricarboxylate <=> (Z)-But-2-ene-1,2,3-tricarboxylate + H2O (R04425, EC 4.2.1.99). Catalysed by aconitate hydratase A / 2-methylisocitrate dehydratase: acnA.
Step 5: (2S,3R)-3-Hydroxybutane-1,2,3-tricarboxylate <=> Succinate. Reaction R00409. No gene is listed for this step.
Step 6: Succinate <=> Fumarate. Reaction R02164 (DK419_24650, DK419_24665, sdhC, sdhD), as in step 11 of reaction sequence 10.
Step 7: Fumarate <=> (S)-Malate. Reaction R01082 (DK419_03805, fumC), as in step 12 of reaction sequence 10.
Step 8: (S)-Malate <=> Oxaloacetate. Reaction R00342 (mdh), as in step 7 of reaction sequence 2. Alternatively: (S)-Malate + Quinone <=> Oxaloacetate + Hydroquinone (R00361, EC 1.1.5.4). Catalysed by malate dehydrogenase (quinone): mqo (DK419_09310).

Reaction sequence 15 (genes listed for only part of it):
Step 1: D-Gluconic acid <=> 2-Dehydro-3-deoxy-D-gluconate. Reaction R01538. No gene is listed for this step.
Step 2: 2-Dehydro-3-deoxy-D-gluconate <=> 2-Dehydro-3-deoxy-6-phospho-D-gluconate. ATP + 2-Dehydro-3-deoxy-D-gluconate <=> ADP + 2-Dehydro-3-deoxy-6-phospho-D-gluconate (R01541, EC 2.7.1.45). Catalysed by 2-dehydro-3-deoxygluconokinase: DK419_03200.

This pathway is Microbial metabolism in diverse environments - Methylobacterium terrae.
KEGG pathway mtea01120
Class: Pathway map
